AGORA2 Campylobacter coli 80352: Terpenoid backbone biosynthesis
Organism: Campylobacter coli 80352
15 reactions and 11 genes.

1. 1-deoxy-D-xylulose 5-phosphate synthase (DXPS), EC 4.1.3.37
   Glyceraldehyde 3-phosphate + H+ + Pyruvate -> CO2 + 1-deoxy-D-xylulose 5-phosphate  (cytosol)
   Genes: CCO14_RS06445 or WP_002778183.1

2. 1-deoxy-D-xylulose reductoisomerase, reversible (DXPRIr), EC 1.1.1.267
   1-deoxy-D-xylulose 5-phosphate + H+ + NADPH <-> 2-C-methyl-D-erythritol 4-phosphate + NADP+  (cytosol)
   Genes: CCO14_RS09040 or dxr [WP_002777756.1]

3. 2-C-methyl-D-erythritol 4-phosphate cytidylyltransferase (MEPCT), EC 2.7.7.60
   2-C-methyl-D-erythritol 4-phosphate + CTP + H+ -> 4-(cytidine 5-diphospho)-2-C-methyl-D-erythritol + Diphosphate  (cytosol)
   Genes: CCO14_RS00560

4. 4-(cytidine 5-diphospho)-2-C-methyl-D-erythritol kinase (CDPMEK), EC 2.7.1.148
   4-(cytidine 5-diphospho)-2-C-methyl-D-erythritol + ATP -> 2-phospho-4-(cytidine 5-diphospho)-2-C-methyl-D-erythritol + ADP + H+  (cytosol)
   Genes: CCO14_RS06640

5. 2-C-methyl-D-erythritol 2,4-cyclodiphosphate synthase (MECDPS), EC 4.6.1.12
   2-phospho-4-(cytidine 5-diphospho)-2-C-methyl-D-erythritol -> 2-C-methyl-D-erythritol 2,4-cyclodiphosphate + CMP  (cytosol)
   Genes: CCO14_RS00560

6. 2C-methyl-D-erythritol 2,4 cyclodiphosphate dehydratase (MECDPDH2), EC 1.17.7.1
   2-C-methyl-D-erythritol 2,4-cyclodiphosphate + NADH -> 1-hydroxy-2-methyl-2-(E)-butenyl 4-diphosphate + H2O + NAD+  (cytosol)
   Genes: CCO14_RS02135

7. 1-hydroxy-2-methyl-2-(E)-butenyl 4-diphosphate reductase (dmpp) (DMPPS), EC 1.17.1.2
   1-hydroxy-2-methyl-2-(E)-butenyl 4-diphosphate + H+ + NADH -> Dimethylallyl diphosphate + H2O + NAD+  (cytosol)
   Genes: CCO14_RS08595 or WP_002776980.1

8. 4-hydroxy-3-methylbut-2-enyl diphosphate reductase (NADP), reversible (DMPPS2r), EC 1.17.1.2
   1-hydroxy-2-methyl-2-(E)-butenyl 4-diphosphate + H+ + NADPH <-> Dimethylallyl diphosphate + H2O + NADP+  (cytosol)
   Genes: WP_002776980.1 or CCO14_RS08595

9. dimethylallyl-diphosphate:leachianone-G 2-dimethylallyltransferase (LCNGDMAT)
   Dimethylallyl diphosphate + Leachianone G <-> Diphosphate + Sophoraflavanone G  (cytosol)
   Genes: CCO14_RS07130

10. 1-hydroxy-2-methyl-2-(E)-butenyl 4-diphosphate reductase (ipdp) (IPDPS), EC 1.17.1.2
   1-hydroxy-2-methyl-2-(E)-butenyl 4-diphosphate + H+ + NADH -> H2O + Isopentenyl diphosphate + NAD+  (cytosol)
   Genes: CCO14_RS08595 or WP_002776980.1

11. all-trans-Heptaprenyltransferase (HETT), EC 2.5.1.90
   all-trans-Heptaprenyl diphosphate + Isopentenyl diphosphate -> all-trans-Octaprenyl diphosphate + Diphosphate  (cytosol)

12. trans-hexaprenyltranstransferase (HEXTT), EC 2.5.1.30
   all-trans-Hexaprenyl diphosphate + Isopentenyl diphosphate -> all-trans-Heptaprenyl diphosphate + Diphosphate  (cytosol)

13. Hexaprenyl-pyrophosphate-synthase (IPFPHS), EC 2.5.1.83
   Farnesyl diphosphate + 3 Isopentenyl diphosphate -> all-trans-Hexaprenyl diphosphate + 3 Diphosphate  (cytosol)

14. isopentenyl-diphosphateNAD(P)+ oxidoreductase (IPDPS2), EC 1.17.1.2
   1-hydroxy-2-methyl-2-(E)-butenyl 4-diphosphate + H+ + NADPH -> H2O + Isopentenyl diphosphate + NADP+  (cytosol)
   Genes: WP_002776980.1 or CCO14_RS08595

15. S-prenyl-L-cysteine:oxygen oxidoreductase (PCYSOR)
   H2O + O2 + Prenyl-L-cysteine -> L-cysteine + Hydrogen peroxide + Prenal  (cytosol)
   Genes: msrA [WP_002776375.1]